NAD metabolism in Streptococcus agalactiae CCUG 44140
Subsystem of AGORA2 Streptococcus agalactiae CCUG 44140, a genome-scale metabolic model of Streptococcus agalactiae CCUG 44140, version 2.01. It holds 14 reactions and 17 genes.

1. NAD Kinase (NADK), EC 2.7.1.23
   ATP + NAD+ => ADP + H+ + NADP+  (cytosol)
   Genes: SAG0073_RS120000

2. NAD kinase (dTTP) (NADK2), EC 2.7.1.23
   dTTP + NAD+ => dTDP + H+ + NADP+  (cytosol)
   Genes: SAG0073_RS120000

3. nicotinamide-nucleotide adenylyltransferase (NMNAT), EC 2.7.7.1, 2.7.7.18
   ATP + H+ + NMN => NAD+ + Diphosphate  (cytosol)
   Genes: SAG0073_RS116545

4. NMN phosphatase (NMNPH), EC 3.1.3.2
   ADP + H+ + NMN => ATP + N-Ribosylnicotinamide  (cytosol)
   Genes: SAG0073_RS112435

5. Purine-Nucleoside Phosphorylase (PNP), EC 2.4.2.-, 2.4.2.1
   phosphate + N-Ribosylnicotinamide <=> H+ + Nicotinamide + alpha-D-Ribose 1-phosphate  (cytosol)
   Genes: (SAG0073_RS115170 or SAG0073_RS115160) or SAG0073_RS115160 or (deoD or WP_000173387.1 or WP_001866071.1)

6. nicotinamidase (NNAM), EC 3.5.1.19
   H2O + Nicotinamide => Nicotinate + Ammonium  (cytosol)
   Genes: SAG0073_RS116485

7. NAPRTase (NAPRT), EC 2.4.2.11
   H+ + Nicotinate + 5-Phospho-alpha-D-ribose 1-diphosphate => Nicotinate D-ribonucleotide + Diphosphate  (cytosol)
   Genes: SAG0073_RS111430 or QOR44_RS01680

8. Nicotinate-Nucleotide Adenylyltransferase (NNATr), EC 2.7.7.1, 2.7.7.18
   ATP + H+ + Nicotinate D-ribonucleotide => Deamino-NAD+ + Diphosphate  (cytosol)
   Genes: 1105265.3.828_4.peg

9. NAD synthase (nh3) (NADS1), EC 6.3.1.5, 6.3.5.1
   ATP + Deamino-NAD+ + Ammonium => AMP + H+ + NAD+ + Diphosphate  (cytosol)
   Genes: 1105265.3.1889.peg

10. NAD Synthase (Glutamine-Hydrolysing) (NADS2), EC 6.3.5.1
   ATP + Deamino-NAD+ + L-glutamine + H2O => AMP + L-glutamate + H+ + NAD+ + Diphosphate  (cytosol)
   Genes: WP_001042250.1

11. Nicotinate-nucleotide dimethylbenzimidazole phosphoribosyltransferase (NNDMBRT), EC 2.4.2.21
   5,6-Dimethylbenzimidazole + Nicotinate D-ribonucleotide => N1-(5-Phospho-alpha-D-ribosyl)-5,6-dimethylbenzimidazole + H+ + Nicotinate  (cytosol)

12. nucleotide phosphatase (NP1_r), EC 2.4.2.1
   H+ + Nicotinate + alpha-D-Ribose 1-phosphate <=> Nicotinate D-ribonucleoside + phosphate  (cytosol)
   Genes: (SAG0073_RS115170 or SAG0073_RS115160) or (deoD or WP_000173387.1 or WP_001866071.1)

13. Nicotinate D-Ribonucleotide Phosphohydrolase (NT5C), EC 3.1.3.-, 3.1.3.5
   H2O + Nicotinate D-ribonucleotide => Nicotinate D-ribonucleoside + phosphate  (cytosol)
   Genes: SAG0073_RS118045

14. NADH peroxidase (NPR)
   Hydrogen peroxide + H+ + NADH => 2 H2O + NAD+  (cytosol)
   Genes: (SAG0073_RS114100 or SAG0073_RS111335) or (SAG0073_RS114100 or SAG0073_RS111335)

Genes: SAG0073_RS120000, 1105265.3.1889.peg, WP_001042250.1, SAG0073_RS111430, QOR44_RS01680, SAG0073_RS116545, SAG0073_RS112435, SAG0073_RS116485, 1105265.3.828_4.peg, SAG0073_RS115170, SAG0073_RS115160, deoD, WP_000173387.1, WP_001866071.1, SAG0073_RS114100, SAG0073_RS111335, SAG0073_RS118045